# Citrate cycle (TCA cycle) - Bacillus anthracis Vollum
KEGG pathway banv00020
Organism: Bacillus anthracis Vollum (Prokaryotes > Bacteria > Bacilli > Bacillus)
The steps and any description are KEGG's general ones. This genome's genes are matched to them by orthology.
Class: Metabolism > Carbohydrate metabolism

The citrate cycle (TCA cycle, Krebs cycle) is an important aerobic pathway for the final steps of the oxidation of carbohydrates and fatty acids. The cycle starts with acetyl-CoA, the activated form of acetate, derived from glycolysis and pyruvate oxidation for carbohydrates and from beta oxidation of fatty acids. The two-carbon acetyl group in acetyl-CoA is transferred to the four-carbon compound of oxaloacetate to form the six-carbon compound of citrate. In a series of reactions two carbons in citrate are oxidized to CO2 and the reaction pathway supplies NADH for use in the oxidative phosphorylation and other metabolic processes. The pathway also supplies important precursor metabolites including 2-oxoglutarate. At the end of the cycle the remaining four-carbon part is transformed back to oxaloacetate. According to the genome sequence data, many organisms seem to lack genes for the full cycle, but contain genes for specific segments.

Citrate cycle (TCA cycle, Krebs cycle) (module M00009, complete in this genome):
1) Acetyl-CoA + Oxaloacetate <=> Citrate. Citrate + CoA <=> Acetyl-CoA + H2O + Oxaloacetate (R00351, EC 2.3.3.1, 2.3.3.5). Catalysed by citrate synthase: citZ (DJ46_3505), mmgD (DJ46_1141).
2) Citrate <=> Isocitrate. Citrate <=> cis-Aconitate + H2O (R01325, EC 4.2.1.3). Catalysed by aconitate hydratase: acnA (DJ46_2390). Then: Isocitrate <=> cis-Aconitate + H2O (R01900, EC 4.2.1.3). Catalysed by aconitate hydratase: acnA. Alternatively: Citrate <=> Isocitrate (R01324, EC 4.2.1.3). Catalysed by aconitate hydratase: acnA.
3) Isocitrate => 2-Oxoglutarate. Isocitrate + NADP+ <=> Oxalosuccinate + NADPH + H+ (R01899, EC 1.1.1.42). Catalysed by isocitrate dehydrogenase: icd (DJ46_3504). Then: Oxalosuccinate <=> 2-Oxoglutarate + CO2 (R00268, EC 1.1.1.42). Catalysed by isocitrate dehydrogenase: icd. Alternatively: Isocitrate + NADP+ <=> 2-Oxoglutarate + CO2 + NADPH + H+ (R00267, EC 1.1.1.42). Catalysed by isocitrate dehydrogenase: icd.
4) 2-Oxoglutarate + Enzyme N6-(lipoyl)lysine => [Dihydrolipoyllysine-residue succinyltransferase] S-succinyldihydrolipoyllysine. 2-Oxoglutarate + Thiamin diphosphate <=> 3-Carboxy-1-hydroxypropyl-ThPP + CO2 (R00621, EC 1.2.4.2). Catalysed by 2-oxoglutarate dehydrogenase E1 component: sucA (DJ46_100). Then: 3-Carboxy-1-hydroxypropyl-ThPP + Enzyme N6-(lipoyl)lysine <=> [Dihydrolipoyllysine-residue succinyltransferase] S-succinyldihydrolipoyllysine + Thiamin diphosphate (R03316, EC 1.2.4.2). Catalysed by 2-oxoglutarate dehydrogenase E1 component: sucA. Alternatively: 2-Oxoglutarate + Enzyme N6-(lipoyl)lysine <=> [Dihydrolipoyllysine-residue succinyltransferase] S-succinyldihydrolipoyllysine + CO2 (R01700, EC 1.2.4.2). Catalysed by 2-oxoglutarate dehydrogenase E1 component: sucA.
5) [Dihydrolipoyllysine-residue succinyltransferase] S-succinyldihydrolipoyllysine <=> Succinyl-CoA + Enzyme N6-(dihydrolipoyl)lysine. Succinyl-CoA + Enzyme N6-(dihydrolipoyl)lysine <=> CoA + [Dihydrolipoyllysine-residue succinyltransferase] S-succinyldihydrolipoyllysine (R02570, EC 2.3.1.61). Catalysed by 2-oxoglutarate dehydrogenase E2 component (dihydrolipoamide succinyltransferase): sucB (DJ46_99).
6) Enzyme N6-(dihydrolipoyl)lysine <=> Enzyme N6-(lipoyl)lysine. Enzyme N6-(dihydrolipoyl)lysine + NAD+ <=> Enzyme N6-(lipoyl)lysine + NADH + H+ (R07618, EC 1.8.1.4). Catalysed by dihydrolipoyl dehydrogenase: lpdA (DJ46_3071), lpdA (DJ46_1550), lpdA (DJ46_2878).
Alternative to steps 4-5: 2-Oxoglutarate <=> Succinyl-CoA. 2 Reduced ferredoxin + Succinyl-CoA + CO2 + 2 H+ <=> 2 Oxidized ferredoxin + 2-Oxoglutarate + CoA (R01197, EC 1.2.7.11, 1.2.7.3). Catalysed by 2-oxoglutarate/2-oxoacid ferredoxin oxidoreductase subunit alpha: DJ46_2613; 2-oxoglutarate/2-oxoacid ferredoxin oxidoreductase subunit beta: DJ46_2612.
7) Succinyl-CoA <=> Succinate. ATP + Succinate + CoA <=> ADP + Orthophosphate + Succinyl-CoA (R00405, EC 6.2.1.5). Catalysed by succinyl-CoA synthetase alpha subunit: sucD (DJ46_2674); succinyl-CoA synthetase beta subunit: sucC (DJ46_2675). Alternatively: Succinyl-CoA + Acetate <=> Acetyl-CoA + Succinate (R10343, EC 2.8.3.18). Catalysed by succinyl-CoA:acetate CoA-transferase: DJ46_672.
8) Succinate <=> Fumarate. Quinone + Succinate <=> Hydroquinone + Fumarate (R02164, EC 1.3.5.1). Catalysed by succinate dehydrogenase flavoprotein subunit: sdhA (DJ46_3425); succinate dehydrogenase iron-sulfur subunit: DJ46_3424; succinate dehydrogenase cytochrome b subunit: sdhC (DJ46_3426).
9) Fumarate <=> (S)-Malate. (S)-Malate <=> Fumarate + H2O (R01082, EC 4.2.1.2). Catalysed by fumarate hydratase, class I: DJ46_4864; fumarate hydratase, class II: fumC (DJ46_581).
10) (S)-Malate => Oxaloacetate. (S)-Malate + NAD+ <=> Oxaloacetate + NADH + H+ (R00342, EC 1.1.1.37). Catalysed by malate dehydrogenase: mdh (DJ46_3503). Alternatively: (S)-Malate + Quinone <=> Oxaloacetate + Hydroquinone (R00361, EC 1.1.5.4). Catalysed by malate dehydrogenase (quinone): mqo (DJ46_1736).

Pyruvate oxidation, pyruvate => acetyl-CoA (module M00307, complete in this genome):
1) Pyruvate + Thiamin diphosphate => 2-(alpha-Hydroxyethyl)thiamine diphosphate. Pyruvate + Thiamin diphosphate <=> 2-(alpha-Hydroxyethyl)thiamine diphosphate + CO2 (R00014, EC 1.2.4.1). Catalysed by pyruvate dehydrogenase E1 component subunit alpha: pdhA (DJ46_2881); pyruvate dehydrogenase E1 component subunit beta: pdhB (DJ46_2880).
2) 2-(alpha-Hydroxyethyl)thiamine diphosphate + Enzyme N6-(lipoyl)lysine <=> [Dihydrolipoyllysine-residue acetyltransferase] S-acetyldihydrolipoyllysine + Thiamin diphosphate (R03270, EC 1.2.4.1). Catalysed by pyruvate dehydrogenase E1 component subunit alpha: pdhA; pyruvate dehydrogenase E1 component subunit beta: pdhB.
3) [Dihydrolipoyllysine-residue acetyltransferase] S-acetyldihydrolipoyllysine <=> Acetyl-CoA + Enzyme N6-(dihydrolipoyl)lysine. Acetyl-CoA + Enzyme N6-(dihydrolipoyl)lysine <=> CoA + [Dihydrolipoyllysine-residue acetyltransferase] S-acetyldihydrolipoyllysine (R02569, EC 2.3.1.12). Catalysed by pyruvate dehydrogenase E2 component (dihydrolipoyllysine-residue acetyltransferase): DJ46_1551, pdhC (DJ46_2879).
Alternative to steps 1-3: Pyruvate => Acetyl-CoA. Pyruvate + CoA + NAD+ <=> Acetyl-CoA + CO2 + NADH + H+ (R00209, EC 1.2.1.104). Catalysed by pyruvate dehydrogenase E1 component subunit alpha: pdhA; pyruvate dehydrogenase E1 component subunit beta: pdhB; dihydrolipoyl dehydrogenase: lpdA; pyruvate dehydrogenase E2 component (dihydrolipoyllysine-residue acetyltransferase): DJ46_1551, pdhC. Alternatively: 2 Reduced ferredoxin + Acetyl-CoA + CO2 + 2 H+ <=> 2 Oxidized ferredoxin + Pyruvate + CoA (R01196, EC 1.2.7.11). Catalysed by 2-oxoglutarate/2-oxoacid ferredoxin oxidoreductase subunit alpha: DJ46_2613; 2-oxoglutarate/2-oxoacid ferredoxin oxidoreductase subunit beta: DJ46_2612.
4) Enzyme N6-(dihydrolipoyl)lysine <=> Enzyme N6-(lipoyl)lysine. Reaction R07618 (lpdA), as in step 6 of module M00009.

Further reactions:
Oxaloacetate => Phosphoenolpyruvate. ATP + Oxaloacetate <=> ADP + Phosphoenolpyruvate + CO2 (R00341, EC 4.1.1.49). Catalysed by phosphoenolpyruvate carboxykinase (ATP): pckA (DJ46_3679).
Pyruvate => Oxaloacetate. ATP + Pyruvate + HCO3- <=> ADP + Orthophosphate + Oxaloacetate (R00344, EC 6.4.1.1). Catalysed by pyruvate carboxylase: pyc (DJ46_2855).

Compounds on the reference map, across all species:
Pyruvate; Acetyl-CoA; 2-Oxoglutarate; Oxaloacetate; Succinate; Thiamin diphosphate; Phosphoenolpyruvate; Succinyl-CoA; Fumarate; (S)-Malate; Citrate; Isocitrate; cis-Aconitate; 2-(alpha-Hydroxyethyl)thiamine diphosphate; Oxalosuccinate; 3-Carboxy-1-hydroxypropyl-ThPP; Enzyme N6-(lipoyl)lysine; Enzyme N6-(dihydrolipoyl)lysine; [Dihydrolipoyllysine-residue succinyltransferase] S-succinyldihydrolipoyllysine; [Dihydrolipoyllysine-residue acetyltransferase] S-acetyldihydrolipoyllysine

Modules complete in this genome:
Citrate cycle, first carbon oxidation, oxaloacetate => 2-oxoglutarate (M00010)
Citrate cycle, second carbon oxidation, 2-oxoglutarate => oxaloacetate (M00011)
Gluconeogenesis, oxaloacetate => fructose-6P (M00003)
Citrate cycle (TCA cycle, Krebs cycle) (M00009)
Pyruvate oxidation, pyruvate => acetyl-CoA (M00307)
Methylcitrate cycle (M00982)

Related pathways:
Glycolysis / Gluconeogenesis; Ascorbate and aldarate metabolism; Fatty acid biosynthesis; Fatty acid degradation; Oxidative phosphorylation; Arginine biosynthesis; Alanine, aspartate and glutamate metabolism; Valine, leucine and isoleucine degradation; Tyrosine metabolism; D-Amino acid metabolism; Glyoxylate and dicarboxylate metabolism
